One subsystem of BL (cumbof/muODE), a genome-scale metabolic model of an organism or community that the file does not name: 6 reactions and 3 genes.

reaction | equation | compartment | EC | gene rule | PMID
1,2-Ethanediol:NAD+ oxidoreductase | NAD + 1,2-Ethanediol <-> H+ + NADH + Glycolaldehyde | cytosol | 1.1.1.77 | CP001095_1_537 | -
Propane-1,2-diol:NAD+ oxidoreductase | NAD + 1,2-Propanediol <-> H+ + NADH + L-Lactaldehyde | cytosol | 1.1.1.77 | CP001095_1_537 | -
L-Fuculose-1-phosphate lactaldehyde-lyase | L-Fuculose1-phosphate <-> Glycerone-phosphate + L-Lactaldehyde | cytosol | 4.1.2.17 | CP001095_1_2371 | -
(S)-Propane-1,2-diol:NAD+ oxidoreductase | NAD + (2S)-propane-1,2-diol <-> H+ + NADH + L-Lactaldehyde | cytosol | 1.1.1.77 | CP001095_1_537 | -
(R)-Propane-1,2-diol:NAD+ oxidoreductase | NAD + (R)-1,2-Propanediol <-> H+ + NADH + D-Lactaldehyde | cytosol | 1.1.1.77 | CP001095_1_537 | -
ribose 1,5-bisphosphate isomerase | Ribose 1,5-bisphosphate <-> 2 H+ + D-Ribulose 1,5-bisphosphate | cytosol | 5.3.1.29 | CP001095_1_261 | -

Subsystem: PWY-8440